796 (emmaatlls/git_repository_emma): Aromatic Compounds Degradation, B Ketoadipate pathway
Organism: an organism or community that the file does not name
14 reactions and 10 genes.
The model file names no subsystems; reactions are grouped by the subsystem or pathway that their identifiers have in BiGG, VMH, KEGG or MetaCyc, so a group may be only a fragment of its pathway.

1. 4-Coumarate:Coa Ligase (AMP-Forming), EC 6.2.1.12
   Trans 4 Hydroxycinnamate + ATP + CoA => AMP + P coumaroyl CoA C30H38N7O18P3S1 + Diphosphate  (cytosol)
   Genes: CPMLCC_04007

2. Enoyl CoA hydratasealdolase
   P coumaroyl CoA C30H38N7O18P3S1 + H2O => 4-Hydroxybenzaldehyde + Acetyl-CoA  (cytosol)
   Genes: CPMLCC_01181

3. 4 hydroxybenzoate NADPHoxygen oxidoreductase  3 hydroxylating, EC 1.14.13.2, 1.14.13.33
   4-Hydroxybenzoate + H+ + NADPH + O2 => 3,4-Dihydroxybenzoate + H2O + NADP+  (cytosol)
   Genes: CPMLCC_01184

4. Protocatechuate 3 4 dioxygenase, EC 1.13.11.3
   3,4-Dihydroxybenzoate + O2 => Cis,cis-Butadiene-1,2,4-tricarboxylate + 2 H+  (cytosol)
   Genes: CPMLCC_01188 and CPMLCC_01189

5. 3 carboxy cis cis muconate cycloisomerase, EC 5.5.1.2
   Cis,cis-Butadiene-1,2,4-tricarboxylate + H+ => 4-Carboxymuconolactone  (cytosol)
   Genes: CPMLCC_01190

6. Feruloyl coenzyme A synthetase  AMP forming, EC 6.2.1.12
   3,4-Dihydroxy-trans-cinnamate + ATP + CoA => AMP + Caffeoyl-CoA + Diphosphate  (cytosol)
   Genes: CPMLCC_04007

7. Enoyl CoA hydratasealdolase
   Caffeoyl-CoA + H2O => 3,4-dihydroxybenzaldehyde + Acetyl-CoA  (cytosol)
   Genes: CPMLCC_01181

8. Vanillin NAD oxidoreductase  34dhbald
   3,4-dihydroxybenzaldehyde + H2O + NAD+ => 3,4-Dihydroxybenzoate + 2 H+ + NADH  (cytosol)
   Genes: CPMLCC_01182

9. Feruloyl coenzyme A synthetase  AMP forming, EC 6.2.1.12, 6.2.1.34
   ATP + CoA + Ferulate => AMP + Feruloyl-CoA + Diphosphate  (cytosol)
   Genes: CPMLCC_04007

10. Enoyl coa hydratasealdolase, EC 4.1.2.41
   Feruloyl-CoA + H2O => Acetyl-CoA + Vanillin  (cytosol)
   Genes: CPMLCC_01181

11. VanillinNAD oxidoreductase, EC 1.2.1.67
   H2O + NAD+ + Vanillin => 2 H+ + NADH + Vanillate  (cytosol)
   Genes: CPMLCC_01182

12. Vanillateoxygen oxidoreductase  demethylating, EC 1.14.13.82
   H+ + NADH + O2 + Vanillate => 3,4-Dihydroxybenzoate + Formaldehyde + H2O + NAD+  (cytosol)
   Genes: CPMLCC_01174 and CPMLCC_01175

13. 3-oxoadipate enol-lactone hydrolase, EC 3.1.1.24
   5-Oxo-4,5-dihydrofuran-2-acetate + H2O => 3-Oxoadipate + H+  (cytosol)
   Genes: CPMLCC_01191

14. 3-oxoadipate CoA-transferase, EC 2.8.3.6
   3-Oxoadipate + Succinyl-CoA => 3-Oxoadipyl-CoA + Succinate  (cytosol)

Genes: CPMLCC_04007, CPMLCC_01184, CPMLCC_01181, CPMLCC_01190, CPMLCC_01191, CPMLCC_01188, CPMLCC_01189, CPMLCC_01182, CPMLCC_01174, CPMLCC_01175